Organism: Saccharomyces cerevisiae S288C
Source: YMDB

Reactions of these enzymes among the pathway's metabolites
1. PA(10:0/10:0) + Hydrogen Ion + Cytidine triphosphate => Pyrophosphate + CDP-DG(10:0/10:0); enzyme: Phosphatidate cytidylyltransferase (CDS1), Phosphatidate cytidylyltransferase, mitochondrial (TAM41)
2. CDP-DG(10:0/10:0) + Glycerol 3-phosphate => PGP(10:0/10:0) + hydron + Cytidine monophosphate; enzyme: CDP-diacylglycerol--glycerol-3-phosphate 3-phosphatidyltransferase (PGS1)
3. PGP(10:0/10:0) + water => phosphate + PG(10:0/10:0); enzyme: Phosphatidylglycerophosphatase GEP4, mitochondrial (GEP4)
4. PG(10:0/10:0) + CDP-DG(18:1(11Z)/24:1(11Z)) => Cytidine monophosphate + Hydrogen Ion + CL(10:0/10:0/18:1(11Z)/24:1(11Z)); enzyme: Cardiolipin synthase (CRD1)
5. CL(10:0/10:0/18:1(11Z)/24:1(11Z)) => 1-MLCL(0:0/16:0/16:0/16:0); enzyme: Cld1p (N1P9W4)
6. 2-MLCL(16:0/16:0/16:0/0:0) => CL(10:0/10:0/18:1(11Z)/24:1(11Z)); enzyme: Taz1p (N1NWI7)

Proteins
Probable 1-acyl-sn-glycerol-3-phosphate acyltransferase (SLC1, YDL052C, P33333); Glycerol-3-phosphate O-acyltransferase 1 (GPT1, YBL011W, P32784); Glycerol-3-phosphate O-acyltransferase 2 (GPT2, YKR067W, P36148); Lysophospholipid acyltransferase (ALE1, YOR175C, Q08548); CDP-diacylglycerol--glycerol-3-phosphate 3-phosphatidyltransferase (PGS1, YCL004W, P25578); Phosphatidate cytidylyltransferase (CDS1, YBR029C, P38221); Cardiolipin synthase (CRD1, YDL142C, Q07560); Lipase 5 (TGL5, YOR081C, Q12043); Lipase 4 (TGL4, YKR089C, P36165); Phosphatidylglycerophosphatase GEP4, mitochondrial (GEP4, YHR100C, P38812); Taz1p (N1NWI7); Cld1p (N1P9W4); Mitochondrial distribution and morphology protein 35 (MDM35, YKL053C-A, O60200); Mitochondrial distribution and morphology protein 10 (MDM10, YAL010C, P18409); Maintenance of mitochondrial morphology protein 1 (MMM1, YLL006W, P41800); Mitochondrial distribution and morphology protein 34 (MDM34, YGL219C, P53083); Phosphatidate cytidylyltransferase, mitochondrial (TAM41, YGR046W, P53230); Protein UPS1, mitochondrial (UPS1, YLR193C, Q05776); Lysophosphatidic acid:oleoyl-CoA acyltransferase 1 (LOA1, YPR139C, Q06508); Mitochondrial distribution and morphology protein 12 (MDM12, YOL009C, Q92328)

Metabolites
Coenzyme A; Glycerol 3-phosphate; Pyrophosphate; LPA(16:0/0:0); Cytidine triphosphate; Palmityl-CoA; Dihydroxyacetone phosphate; Cytidine monophosphate; NADPH; NADP; hexadec-2-enoyl-CoA; palmitoyl-CoA; hydron; water; phosphate; PA(16:0/16:1(9Z)); CL(10:0/10:0/18:1(11Z)/24:1(11Z)); 1-MLCL(0:0/16:0/16:0/16:0); 2-MLCL(16:0/16:0/16:0/0:0); CDP-DG(10:0/10:0); CDP-DG(18:1(11Z)/24:1(11Z)); PA(10:0/10:0); Glycerone phosphate; PG(10:0/10:0); PGP(10:0/10:0)

Pathway: Cardiolipin Biosynthesis CL(10:0/10:0/18:1(11Z)/24:1(11Z)) (PW003599)